One subsystem of L_lactis_NZ9000 (DriesClose/Validation-PaRMMoSaHN), a genome-scale metabolic model of an organism or community that the file does not name: 35 reactions and 9 genes.

reaction | equation | compartment | EC | gene rule | PMID
Acetyl-CoA:carbon-dioxide ligase (ADP-forming) | ATP + Acetyl-CoA + H2CO3 → Phosphate + H+ + ADP + Malonyl-CoA | cytosol | 6.4.1.2 | KDHFCO_09220 and KDHFCO_09225 | -
Malonyl-CoA:[acyl-carrier-protein] S-malonyltransferase | Malonyl-CoA + ACP → CoA + Malonyl-acyl-carrierprotein- | cytosol | 2.3.1.39 | KDHFCO_09255 or KDHFCO_09475 | -
Octanoyl-[acyl-carrier protein]:malonyl-[acyl-carrier-protein] C-acyltransferase (decarboxylating) | H+ + Octanoyl-ACP + Malonyl-acyl-carrierprotein- → CO2 + 3-oxodecanoyl-acp + ACP | cytosol | 2.3.1.180 | KDHFCO_09245 or KDHFCO_09265 or KDHFCO_09475 | -
(3R)-3-Hydroxydecanoyl-[acyl-carrier-protein]:NADP+ oxidoreductase | H+ + NADPH + 3-oxodecanoyl-acp → NADP + (R)-3-Hydroxydecanoyl-[acyl-carrier protein] | cytosol | 2.3.1.86 | KDHFCO_09475 | -
(3R)-3-Hydroxybutanoyl-[acyl-carrier-protein] hydro-lyase | (R)-3-Hydroxydecanoyl-[acyl-carrier protein] ⇌ H2O + (2E)-Decenoyl-[acp] | cytosol | 4.2.1.59, 4.2.1.58, 4.2.1.60, 4.2.1.61 | KDHFCO_02870 or KDHFCO_09235 or KDHFCO_09475 | -
Decanoyl-[acyl-carrier protein]:malonyl-CoA C-acyltransferase(decarboxylating, oxoacyl- and enoyl-reducing) | H+ + NADH + (2E)-Decenoyl-[acp] → NAD + Decanoyl-ACP | cytosol | 1.3.1.9 | KDHFCO_02875 or KDHFCO_09475 | -
Decanoyl-[acyl-carrier protein]:malonyl-[acyl-carrier-protein] C-acyltransferase (decarboxylating) | H+ + Decanoyl-ACP + Malonyl-acyl-carrierprotein- → CO2 + 3-oxododecanoyl-acp + ACP | cytosol | 2.3.1.180 | KDHFCO_09245 or KDHFCO_09265 or KDHFCO_09475 | -
(3R)-3-Hydroxydodecanoyl-[acyl-carrier-protein]:NADP+ oxidoreductase | NADP + D-3-Hydroxydodecanoyl-[acp] ⇌ H+ + NADPH + 3-oxododecanoyl-acp | cytosol | 2.3.1.86 | KDHFCO_09475 | -
acetyl-CoA:[acyl-carrier-protein] S-acetyltransferase | Acetyl-CoA + ACP ⇌ CoA + Acetyl-ACP | cytosol | 2.3.1.180 | KDHFCO_09265 or KDHFCO_09475 | -
Acyl-[acyl-carrier-protein]:malonyl-[acyl-carrier-protein] C-acyltransferase (decarboxylating) | H+ + Malonyl-acyl-carrierprotein- + Acetyl-ACP → CO2 + Acetoacetyl-ACP + ACP | cytosol | 2.3.1.180 | KDHFCO_09245 or KDHFCO_09265 or KDHFCO_09475 | -
(3R)-3-Hydroxybutanoyl-[acyl-carrier protein]:NADP+ oxidoreductase | NADP + (R)-3-Hydroxybutanoyl-[acyl-carrier protein] ⇌ H+ + NADPH + Acetoacetyl-ACP | cytosol | 2.3.1.86 | KDHFCO_09475 | -
Decanoyl-[acyl-carrier protein]:malonyl-CoA C-acyltransferase(decarboxylating, oxoacyl- and enoyl-reducing and thioester-hydrolysing) | H+ + NADPH + (2E)-Decenoyl-[acp] → NADP + Decanoyl-ACP | cytosol | 1.3.1.39, 1.3.1.10 | KDHFCO_02875 or KDHFCO_09475 | -
Tetradecanoyl-[acyl-carrier protein]:malonyl-[acyl-carrier-protein] C-acyltransferase (decarboxylating) | H+ + Myristoyl-ACP + Malonyl-acyl-carrierprotein- → CO2 + 3-oxohexadecanoyl-acp + ACP | cytosol | 2.3.1.180 | KDHFCO_09245 or KDHFCO_09265 or KDHFCO_09475 | -
(3R)-3-Hydroxypalmitoyl-[acyl-carrier-protein]:NADP+ oxidoreductase | NADP + R-3-hydroxypalmitoyl-acyl-carrierprotein- ⇌ H+ + NADPH + 3-oxohexadecanoyl-acp | cytosol | 2.3.1.86 | KDHFCO_09475 | -
dodecanoyl-[acyl-carrier-protein]:malonyl-[acyl-carrier-protein] C-acyltransferase (decarboxylating) | H+ + Dodecanoyl-ACP + Malonyl-acyl-carrierprotein- → CO2 + 3-oxotetradecanoyl-acp + ACP | cytosol | 2.3.1.180 | KDHFCO_09245 or KDHFCO_09265 or KDHFCO_09475 | -
(3R)-3-Hydroxytetradecanoyl-[acyl-carrier-protein]:NADP+ oxidoreductase | NADP + HMA ⇌ H+ + NADPH + 3-oxotetradecanoyl-acp | cytosol | 2.3.1.86 | KDHFCO_09475 | -
butyryl-[acyl-carrier protein]:malonyl-[acyl-carrier-protein] C-acyltransferase (decarboxylating) | H+ + Butyryl-ACP + Malonyl-acyl-carrierprotein- → CO2 + 3-Oxohexanoyl-[acp] + ACP | cytosol | 2.3.1.180 | KDHFCO_09245 or KDHFCO_09265 or KDHFCO_09475 | -
(3R)-3-Hydroxyhexanoyl-[acyl-carrier-protein]:NADP+ oxidoreductase | NADP + D-3-Hydroxyhexanoyl-[acp] ⇌ H+ + NADPH + 3-Oxohexanoyl-[acp] | cytosol | 2.3.1.86 | KDHFCO_09475 | -
hexanoyl-[acyl-carrier protein]:malonyl-[acyl-carrier-protein] C-acyltransferase (decarboxylating) | H+ + Hexanoyl-ACP + Malonyl-acyl-carrierprotein- → CO2 + 3-oxooctanoyl-acp + ACP | cytosol | 2.3.1.180 | KDHFCO_09245 or KDHFCO_09265 or KDHFCO_09475 | -
(3R)-3-Hydroxyoctanoyl-[acyl-carrier-protein]:NADP+ oxidoreductase | NADP + (R)-3-Hydroxyoctanoyl-[acyl-carrier protein] ⇌ H+ + NADPH + 3-oxooctanoyl-acp | cytosol | 2.3.1.86 | KDHFCO_09475 | -
Butyryl-[acyl-carrier protein]:malonyl-CoA C-acyltransferase(decarboxylating, oxoacyl- and enoyl-reducing) | H+ + NADH + But-2-enoyl-[acyl-carrier protein] → NAD + Butyryl-ACP | cytosol | 1.3.1.9 | KDHFCO_02875 or KDHFCO_09475 | -
Dodecanoyl-[acyl-carrier protein]:malonyl-CoA C-acyltransferase(decarboxylating, oxoacyl- and enoyl-reducing) | H+ + NADH + (2E)-Dodecenoyl-[acp] → NAD + Dodecanoyl-ACP | cytosol | 1.3.1.9 | KDHFCO_02875 or KDHFCO_09475 | -
(3R)-3-Hydroxybutanoyl-[acyl-carrier-protein] hydro-lyase | D-3-Hydroxyhexanoyl-[acp] ⇌ H2O + (2E)-Hexenoyl-[acp] | cytosol | 4.2.1.59, 4.2.1.58, 4.2.1.60, 4.2.1.61 | KDHFCO_02870 or KDHFCO_09235 or KDHFCO_09475 | -
Hexanoyl-[acyl-carrier protein]:malonyl-CoA C-acyltransferase(decarboxylating, oxoacyl- and enoyl-reducing) | H+ + NADH + (2E)-Hexenoyl-[acp] → NAD + Hexanoyl-ACP | cytosol | 1.3.1.9 | KDHFCO_02875 or KDHFCO_09475 | -
Hexanoyl-[acyl-carrier protein]:oxoacyl- and enoyl-reducing and thioester-hydrolysing) | H+ + NADPH + (2E)-Hexenoyl-[acp] → NADP + Hexanoyl-ACP | cytosol | 1.3.1.10, 1.3.1.104, 1.3.1.39 | KDHFCO_02875 or KDHFCO_09475 | -
(3R)-3-Hydroxypalmitoyl-[acyl-carrier-protein] hydro-lyase | R-3-hydroxypalmitoyl-acyl-carrierprotein- ⇌ H2O + (2E)-Hexadecenoyl-[acp] | cytosol | 4.2.1.59, 4.2.1.58, 4.2.1.60, 4.2.1.61 | KDHFCO_02870 or KDHFCO_09235 or KDHFCO_09475 | -
Hexadecanoyl-[acyl-carrier protein]:malonyl-CoA C-acyltransferase(decarboxylating, oxoacyl- and enoyl-reducing) | H+ + NADH + (2E)-Hexadecenoyl-[acp] → NAD + hexadecanoyl-acp | cytosol | 1.3.1.9 | KDHFCO_02875 or KDHFCO_09475 | -
Hexadecanoyl-[acyl-carrier protein:malonyl-CoA C-acyltransferase(decarboxylating, oxoacyl- and enoyl-reducing and thioester-hydrolysing) | H+ + NADPH + (2E)-Hexadecenoyl-[acp] → NADP + hexadecanoyl-acp | cytosol | 1.3.1.39, 1.3.1.10 | KDHFCO_02875 or KDHFCO_09475 | -
(3R)-3-Hydroxybutanoyl-[acyl-carrier-protein] hydro-lyase | (R)-3-Hydroxyoctanoyl-[acyl-carrier protein] → H2O + (2E)-Octenoyl-[acp] | cytosol | 4.2.1.59, 4.2.1.58, 4.2.1.60, 4.2.1.61 | KDHFCO_02870 or KDHFCO_09235 or KDHFCO_09475 | -
Octanoyl-[acyl-carrier protein]:malonyl-CoA C-acyltransferase(decarboxylating, oxoacyl- and enoyl-reducing) | H+ + NADH + (2E)-Octenoyl-[acp] → NAD + Octanoyl-ACP | cytosol | 1.3.1.9 | KDHFCO_02875 or KDHFCO_09475 | -
Octanoyl-[acyl-carrier protein]:malonyl-CoA C-acyltransferase(decarboxylating, oxoacyl- and enoyl-reducing and thioester-hydrolysing) | H+ + NADPH + (2E)-Octenoyl-[acp] → NADP + Octanoyl-ACP | cytosol | 1.3.1.10, 1.3.1.104, 1.3.1.39 | KDHFCO_02875 or KDHFCO_09475 | -
(3R)-3-Hydroxypalmitoyl-[acyl-carrier-protein] hydro-lyase | HMA ⇌ H2O + (2E)-Tetradecenoyl-[acp] | cytosol | 4.2.1.59, 4.2.1.58, 4.2.1.60, 4.2.1.61 | KDHFCO_02870 or KDHFCO_09235 or KDHFCO_09475 | -
Tetradecanoyl-[acyl-carrier protein]:malonyl-CoA C-acyltransferase(decarboxylating, oxoacyl- and enoyl-reducing) | H+ + NADH + (2E)-Tetradecenoyl-[acp] → NAD + Myristoyl-ACP | cytosol | 1.3.1.9 | KDHFCO_02875 or KDHFCO_09475 | -
Tetradecanoyl-[acyl-carrier protein]:malonyl-CoA C-acyltransferase(decarboxylating, oxoacyl- and enoyl-reducing and thioester-hydrolysing) | H+ + NADPH + (2E)-Tetradecenoyl-[acp] → NADP + Myristoyl-ACP | cytosol | 1.3.1.39, 1.3.1.10 | KDHFCO_02875 or KDHFCO_09475 | -
Dodecanoyl-[acyl-carrier protein]: malonyl-CoA C-acyltransferase(decarboxylating, oxoacyl- and enoyl-reducing and thioester-hydrolysing) | H+ + NADPH + (2E)-Dodecenoyl-[acp] → NADP + Dodecanoyl-ACP | cytosol | 1.3.1.10, 1.3.1.104, 1.3.1.39 | KDHFCO_02875 or KDHFCO_09475 | -

Subsystem: fatty acid biosynthesis initiation (type I)